One subsystem of Path2Models BMID000000141865, a genome-scale metabolic model of Hahella chejuensis (strain KCTC 2396): 6 reactions and 5 genes.
The model assigns no subsystems; reactions are grouped by the KEGG pathway of their KEGG reaction, so a group may be only a fragment of its pathway. Arrows are two-way because the pipeline did not curate directions.

reaction | equation | compartment | EC | gene rule | PMID
2-Hydroxy-5-methyl-cis,cis-muconate 2-Oxo-5-methyl-cis-muconate isomerase | 2-Hydroxy-5-methyl-cis,cis-muconate <-> 5-methyl-2-oxo-3-hexene-1,6-dioate | intracellular | 5.3.2.- | HCH_01674 or HCH_04861 | -
R02601 | H2O + 2-Hydroxy-2,4-pentadienoate <-> 4-hydroxy-2-oxopentanoate | intracellular | 4.2.1.-, 4.2.1.80 | MetaCyc_GHAL_919_MONOMER or MetaCyc_GHAL_1586_MONOMER | -
4-hydroxy-2-oxopentanoate pyruvate-lyase (acetaldehyde-forming) | pyruvate + acetaldehyde <-> 4-hydroxy-2-oxopentanoate | intracellular | 4.1.3.39 | MetaCyc_GHAL_6488_MONOMER | -
R05297 | 2-Hydroxy-cis-hex-2,4-dienoate + H2O <-> 4-hydroxy-2-oxohexanoate | intracellular | 4.2.1.132, 4.2.1.80 | - | -
R05298 | pyruvate + propanal <-> 4-hydroxy-2-oxohexanoate | intracellular | 4.1.3.-, 4.1.3.39 | - | -
acetaldehyde:NAD+ oxidoreductase (CoA-acetylating) | H(+) + NADH(2-) + acetyl-CoA(4-) <-> CoA + acetaldehyde + NAD(+) | intracellular | 1.2.1.10 | - | -

Genes: HCH_01674, HCH_04861, MetaCyc_GHAL_919_MONOMER, MetaCyc_GHAL_1586_MONOMER, MetaCyc_GHAL_6488_MONOMER

Subsystem: Xylene degradation